iNJ661m_SBML_xml (wbryant/incognito): Methionine Metabolism
Organism: Mycobacterium tuberculosis H37Rv
16 reactions and 13 genes.

- Dihydrolipolprotein + Nicotinamide-adenine-dinucleotide -> H + Lipoylprotein + Nicotinamide-adenine-dinucleotide-reduced in the cytoplasm. glycine cleavage complex (EC 1.8.1.4), encoded by Rv0794c and lpdA [Rv3303c].
- Acetyl-CoA + L-Homoserine <-> O-Acetyl-L-homoserine + Coenzyme-A in the cytoplasm. homoserine O trans acetylase (EC 2.3.1.31), encoded by metA [Rv3341].
- 5-Methylthioadenosine + H2O -> 5-Methylthio-D-ribose + Adenine in the cytoplasm. methylthioadenosine nucleosidase (EC 3.2.2.16, 3.2.2.9), encoded by mtn [Rv0091].
- L-Threonine <-> 2-Oxobutanoate + Ammonium in the cytoplasm. L threonine deaminse reversible, encoded by ilvA [Rv1559].
- S-Adenosyl-L-methionine + H <-> S-Adenosylmethioninamine + CO2 in the cytoplasm. Adenosylmethionine decarboxylase, no gene assigned.
- S-Adenosyl-L-homocysteine + H2O <-> Adenosine + L-Homocysteine in the cytoplasm. adenosylhomocysteinase, encoded by sahH [Rv3248c].
- L-Homocysteine + L-Serine -> L-Cystathionine + H2O in the cytoplasm. cystathionine beta synthase (EC 4.2.1.22), encoded by cbs [Rv1077].
- L-Cystathionine + H2O -> 2-Oxobutanoate + L-Cysteine + Ammonium in the cytoplasm. cystathionine g lyase (EC 4.4.1.1), no gene assigned.
- L-Cystathionine + H2O -> L-Homocysteine + Ammonium + Pyruvate in the cytoplasm. cystathionine b lyase (EC 4.4.1.8), encoded by metC [Rv3340].
- S-Adenosyl-L-methionine + L-Homocysteine -> S-Adenosyl-L-homocysteine + H + L-Methionine in the cytoplasm. homocysteine S methyltransferase (EC 2.1.1, 2.1.1.10), encoded by hemD [Rv0511] or mmuM [Rv2458].
- S-Adenosyl-L-homocysteine + H2O -> Adenine + S-Ribosyl-L-homocysteine in the cytoplasm. S adenosylhomocysteine nucleosidase (EC 3.2.2.9), encoded by mtn [Rv0091].
- ATP + H2O + L-Methionine -> S-Adenosyl-L-methionine + Phosphate + Diphosphate in the cytoplasm. methionine adenosyltransferase (EC 2.5.1.6), encoded by metK [Rv1392].
- Hydrogen-peroxide + L-Methionine -> H2O + L-Methionine-Sulfoxide in the cytoplasm. methionine oxidation spontaneous, no gene assigned.
- Hydrogen-peroxide + L-Methionine -> H2O + L-methionine-R-sulfoxide in the cytoplasm. methionine oxidation 2 spontaneous, no gene assigned.
- 5-Methyltetrahydrofolate + L-Homocysteine -> H + L-Methionine + 5-6-7-8-Tetrahydrofolate in the cytoplasm. methionine synthase (EC 2.1.1.13), encoded by metH [Rv2124c].
- L-Homocysteine + 5-Methyltetrahydropteroyltri-L-glutamate -> Tetrahydropteroyltri-L-glutamate + L-Methionine in the cytoplasm. 5 methyltetrahydropteroyltriglutamate homocysteine S methyltransferase (EC 2.1.1.14), encoded by metE [Rv1133c].

Genes: sahH, mtn, metC, cbs, Rv0794c, lpdA, hemD, mmuM, metA, metK, metH, metE, ilvA